Ubiquinone synthesis in Homo sapiens
Subsystem of blankName (saracardoso/Metabolic_Models), a genome-scale metabolic model of Homo sapiens. It holds 10 reactions and 3 genes.

1. 3- (4-Hydroxyphenyl-)Lactate Formation (MAR00040)
   4-hydroxyphenylpyruvate + H+ + NADH => NAD+ + 4-hydroxyphenyllactate  (mitochondria)
   Evidence: PMID 11583838, 12232327 Closed in the default model.

2. 4-Hydroxycinnamate Formation (MAR01724)
   4-hydroxyphenyllactate => H2O + 4-coumarate  (mitochondria)
   Evidence: PMID 11583838, 12232327 Closed in the default model.

3. P-Coumaroyl Coenzyme A Formation (MAR00135), EC 6.2.1.12
   ATP + CoA + 4-coumarate => AMP + PPi + 4-coumaroyl-CoA  (mitochondria)
   Evidence: PMID 11583838, 12232327 Closed in the default model.

4. 4-Hydroxybenzoyl Coenzyme A Formation (MAR00047)
   CoA + H2O + NAD+ + 4-coumaroyl-CoA => acetyl-CoA + H+ + NADH + 4-hydroxybenzoyl-CoA  (mitochondria)
   Evidence: PMID 11583838, 12232327 Closed in the default model.

5. 4-Hydroxybenzoate Formation (MAR00048)
   H2O + 4-hydroxybenzoyl-CoA => 4-hydroxybenzoate + CoA + H+  (mitochondria)
   Evidence: PMID 11583838, 12232327 Closed in the default model.

6. Hydroxylation of 3-Decaprenyl-4-Hydroxybenzoate (NADH) (MAR00041)
   3-decaprenyl-4-hydroxybenzoate + H+ + NADH + O2 => 3,4-dihydroxy-5-all-trans-decaprenylbenzoate + H2O + NAD+  (mitochondria)
   Evidence: PMID 11051212 Closed in the default model.

7. Ubiquinone Biosynthesis Monooxgenase Coq6 (MAR00133)
   2-methoxy-6-(all-trans-decaprenyl)phenol + O2 => H2O + 2-Decaprenyl-6-Methoxy-1,4-Benzoquinone  (mitochondria)
   Genes: COQ6
   Evidence: PMID 11051212, 1965190, 7380842

8. Ubiquinone Biosynthesis Methyltransferase Coq5 (MAR00132)
   SAM + 2-Decaprenyl-6-Methoxy-1,4-Benzoquinone => H+ + SAH + 2-Decaprenyl-6-Methoxy-3-Methyl-1,4-Benzoquinone  (mitochondria)
   Evidence: PMID 10777520, 1965190, 7380842

9. Ubiquinone Biosynthesis Coq7 (MAR00134), EC 3.1.1.1
   H+ + NADPH + O2 + 2-Decaprenyl-6-Methoxy-3-Methyl-1,4-Benzoquinone => H2O + NADP+ + 2-Decaprenyl-5-Hydroxy-6-Methoxy-3-Methyl-1,4-Benzoquinone  (mitochondria)
   Genes: COQ7
   Evidence: PMID 11051212, 1965190, 7380842

10. Methyltransferase Coq3 (MAR00131)
   SAM + 2-Decaprenyl-5-Hydroxy-6-Methoxy-3-Methyl-1,4-Benzoquinone => H+ + SAH + ubiquinone  (mitochondria)
   Genes: COQ3
   Evidence: PMID 10777520, 11051212, 1965190, 7380842

Genes: COQ3, COQ6, COQ7